BAI-PWY in an organism or community that the file does not name
Subsystem of ecoli (jotech/gapseq), a genome-scale metabolic model of an organism or community that the file does not name. It holds 7 reactions and 2 genes.

1. deoxycholoyl-CoA hydrolase, EC 2.8.3.25
   H2O + Deoxycholoyl-CoA → 2 H+ + CoA + Deoxycholate  (cytosol)
   Genes: NP_414580.1

2. BAI3OXO-OXRED-RXN, EC 1.3.1.115
   NAD + 3-dehydrocholoyl-CoA → H+ + NADH + 3-dehydro-delta4-choloyl-CoA  (cytosol)
   Genes: NP_417552.1

3. 3-oxocholoyl-CoA 4-desaturase, EC 1.3.1.115
   NAD + 3-dehydrochenodeoxycholoyl-CoA ⇌ H+ + NADH + 7alpha-hydroxy-3-oxochol-4-en-24-oyl-CoA  (cytosol)
   Genes: NP_417552.1

4. bile acid CoA-transferase, EC 2.8.3.25
   H+ + Cholate + 12alpha-hydroxy-3-oxochol-4,6-dien-24-oyl-CoA → Choloyl-CoA + 12alpha-Hydroxy-3-oxochola-4,6-dienoate  (cytosol)
   Genes: NP_414580.1

5. 3-dehydro-bile acid Δ4,6-reductase, EC 1.3.1.116
   H+ + NADH + 12alpha-Hydroxy-3-oxochola-4,6-dienoate → NAD + 12-alpha-hydroxy-3 oxochol-4-enoate  (cytosol)
   Genes: NP_417552.1

6. bile acid CoA-transferase, EC 2.8.3.25
   H+ + Chenodiol + 3-oxo-delta4,6-7-deoxy-chenodeoxycholoyl-CoA → Chenodeoxycholoyl-CoA + 3-oxochol-4,6-dienoate-c0  (cytosol)
   Genes: NP_414580.1

7. 3-dehydro-bile acid Δ4,6-reductase, EC 1.3.1.116
   H+ + NADH + 3-oxochol-4,6-dienoate-c0 → NAD + 3-oxochol-4-en-24-oate-c0  (cytosol)
   Genes: NP_417552.1